2 (AndySomogyi/sbmlsolver): genome-scale metabolic model of an organism or community that the file does not name
File 2.sbml in the GitHub repository AndySomogyi/sbmlsolver.

The model has 185 reactions, 100 metabolites and 0 genes. Metabolites by compartment: default_compartment 100.

Subsystems (reactions, genes):
- Reactions with no subsystem: 185, 0